L-methionine biosynthesis I in Ricinus communis
Subsystem of Ricinus_communis_SEED_model (dengxiao01/model_contorl), a genome-scale metabolic model of Ricinus communis. It holds 3 reactions and 2 genes.
The model file names no subsystems; reactions are grouped by the subsystem or pathway that their identifiers have in BiGG, VMH, KEGG or MetaCyc, so a group may be only a fragment of its pathway.

1. tetrahydropteroyltriglutamate methyltransferase, EC 2.1.1.14
   Homocysteine + 5-Methyltetrahydropteroyltri-L-glutamate <-> L-Methionine + H4PteGlu3  (cytosol_0)
   Genes: 29854.m001108 or 30072.m000966

2. tetrahydropteroyltriglutamate methyltransferase d0, EC 2.1.1.14
   Homocysteine + 5-Methyltetrahydropteroyltri-L-glutamate <-> L-Methionine + H4PteGlu3  (stroma_0)
   Genes: 29854.m001108 or 30072.m000966

3. tetrahydropteroyltriglutamate methyltransferase x0, EC 2.1.1.14
   Homocysteine + 5-Methyltetrahydropteroyltri-L-glutamate <-> L-Methionine + H4PteGlu3  (peroxisome_0)
   Genes: 29854.m001108 or 30072.m000966